# Fatty acid metabolism - Microbacterium proteolyticum
KEGG pathway mprl01212
Organism: Microbacterium proteolyticum (Prokaryotes > Bacteria > Actinomycetota > Microbacterium)
Projected from a reference pathway through KEGG orthologs, so not all of it need apply to this organism.
Only part of this genome's gene assignments is listed here.
Class: Pathway map

[Reactions]
Acetyl-[acyl-carrier protein] + Malonyl-[acyl-carrier protein] => Acetoacetyl-[acp]. Acetyl-[acyl-carrier protein] + Malonyl-[acyl-carrier protein] <=> Acetoacetyl-[acp] + CO2 + Acyl-carrier protein (R04355, EC 2.3.1.179). Catalysed by 3-oxoacyl-[acyl-carrier-protein] synthase II: AB0870_08530.
Butyryl-[acp] + Malonyl-[acyl-carrier protein] => 3-Oxohexanoyl-[acp]. Butyryl-[acp] + Malonyl-[acyl-carrier protein] <=> 3-Oxohexanoyl-[acp] + CO2 + Acyl-carrier protein (R04952, EC 2.3.1.179). Catalysed by 3-oxoacyl-[acyl-carrier-protein] synthase II: AB0870_08530.
Hexanoyl-[acp] + Malonyl-[acyl-carrier protein] => 3-Oxooctanoyl-[acp]. Hexanoyl-[acp] + Malonyl-[acyl-carrier protein] <=> 3-Oxooctanoyl-[acp] + CO2 + Acyl-carrier protein (R04957, EC 2.3.1.179). Catalysed by 3-oxoacyl-[acyl-carrier-protein] synthase II: AB0870_08530.
Octanoyl-[acp] + Malonyl-[acyl-carrier protein] => 3-Oxodecanoyl-[acp]. Octanoyl-[acp] + Malonyl-[acyl-carrier protein] <=> 3-Oxodecanoyl-[acp] + CO2 + Acyl-carrier protein (R04960, EC 2.3.1.179). Catalysed by 3-oxoacyl-[acyl-carrier-protein] synthase II: AB0870_08530.
Decanoyl-[acp] + Malonyl-[acyl-carrier protein] => 3-Oxododecanoyl-[acp]. Decanoyl-[acp] + Malonyl-[acyl-carrier protein] <=> 3-Oxododecanoyl-[acp] + CO2 + Acyl-carrier protein (R04963, EC 2.3.1.179). Catalysed by 3-oxoacyl-[acyl-carrier-protein] synthase II: AB0870_08530.
Dodecanoyl-[acyl-carrier protein] + Malonyl-[acyl-carrier protein] => 3-Oxotetradecanoyl-[acp]. Dodecanoyl-[acyl-carrier protein] + Malonyl-[acyl-carrier protein] <=> 3-Oxotetradecanoyl-[acp] + CO2 + Acyl-carrier protein (R04726, EC 2.3.1.179). Catalysed by 3-oxoacyl-[acyl-carrier-protein] synthase II: AB0870_08530.
Tetradecanoyl-[acp] + Malonyl-[acyl-carrier protein] => 3-Oxohexadecanoyl-[acp]. Tetradecanoyl-[acp] + Malonyl-[acyl-carrier protein] <=> 3-Oxohexadecanoyl-[acp] + CO2 + Acyl-carrier protein (R04968, EC 2.3.1.179). Catalysed by 3-oxoacyl-[acyl-carrier-protein] synthase II: AB0870_08530.
3-Oxopalmitoyl-CoA <=> Tetradecanoyl-CoA + Acetyl-CoA. Tetradecanoyl-CoA + Acetyl-CoA <=> CoA + 3-Oxopalmitoyl-CoA (R03991, EC 2.3.1.16). Catalysed by acetyl-CoA acyltransferase: AB0870_07865.
3-Oxotetradecanoyl-CoA <=> Lauroyl-CoA + Acetyl-CoA. Lauroyl-CoA + Acetyl-CoA <=> CoA + 3-Oxotetradecanoyl-CoA (R03858, EC 2.3.1.16). Catalysed by acetyl-CoA acyltransferase: AB0870_07865.
3-Oxododecanoyl-CoA <=> Decanoyl-CoA + Acetyl-CoA. Decanoyl-CoA + Acetyl-CoA <=> CoA + 3-Oxododecanoyl-CoA (R04742, EC 2.3.1.16). Catalysed by acetyl-CoA acyltransferase: AB0870_07865.
3-Oxodecanoyl-CoA <=> Octanoyl-CoA + Acetyl-CoA. Octanoyl-CoA + Acetyl-CoA <=> CoA + 3-Oxodecanoyl-CoA (R03778, EC 2.3.1.16). Catalysed by acetyl-CoA acyltransferase: AB0870_07865.
3-Oxooctanoyl-CoA <=> Hexanoyl-CoA + Acetyl-CoA. Hexanoyl-CoA + Acetyl-CoA <=> CoA + 3-Oxooctanoyl-CoA (R04747, EC 2.3.1.16). Catalysed by acetyl-CoA acyltransferase: AB0870_07865.
3-Oxohexanoyl-CoA <=> Butanoyl-CoA + Acetyl-CoA. Acetyl-CoA + Butanoyl-CoA <=> CoA + 3-Oxohexanoyl-CoA (R01177, EC 2.3.1.16). Catalysed by acetyl-CoA acyltransferase: AB0870_07865.
Acetoacetyl-CoA <=> Acetyl-CoA. 2 Acetyl-CoA <=> CoA + Acetoacetyl-CoA (R00238, EC 2.3.1.16). Catalysed by acetyl-CoA acyltransferase: AB0870_07865.
Hexadecanoic acid => Palmitoyl-CoA. ATP + Hexadecanoic acid + CoA <=> AMP + Palmitoyl-CoA + Diphosphate (R01280, EC 6.2.1.3). Catalysed by long-chain-fatty-acid---CoA ligase: AB0870_08035.
Hexadecanoyl-[acp] => 3-Oxostearoyl-[acp]. Hexadecanoyl-[acp] + Malonyl-[acyl-carrier protein] <=> 3-Oxostearoyl-[acp] + Acyl-carrier protein + CO2 (R07762, EC 2.3.1.179). Catalysed by 3-oxoacyl-[acyl-carrier-protein] synthase II: AB0870_08530.

[Modules complete in this genome]
beta-Oxidation, acyl-CoA synthesis (M00086)
